ER (cumbof/muODE): streptorubin B biosynthesis
Organism: an organism or community that the file does not name
77 reactions and 4 genes.

1. Dodecanoyl-[acyl-carrier protein]:malonyl-CoA C-acyltransferase(decarboxylating, oxoacyl- and enoyl-reducing) (rxn05324_c0), EC 1.3.1.9
   H+ + NADH + (2E)-Dodecenoyl-[acp] → NAD + Dodecanoyl-ACP  (cytosol)
   Genes: CP001107_1_2789

2. dodecanoyl-[acyl-carrier-protein]:malonyl-[acyl-carrier-protein] C-acyltransferase (decarboxylating) (rxn05345_c0), EC 2.3.1.179, 2.3.1.41
   H+ + Dodecanoyl-ACP + Malonyl-acyl-carrierprotein- → CO2 + 3-oxotetradecanoyl-acp + ACP  (cytosol)
   Genes: CP001107_1_2783 or CP001107_1_2786 or CP001107_1_2787

3. (3R)-3-Hydroxytetradecanoyl-[acyl-carrier-protein]:NADP+ oxidoreductase (rxn05342_c0), EC 1.1.1.100
   NADP + HMA ⇌ H+ + NADPH + 3-oxotetradecanoyl-acp  (cytosol)
   Genes: CP001107_1_2787

4. acetyl-CoA:[acyl-carrier-protein] S-acetyltransferase (rxn05349_c0), EC 2.3.1.180
   Acetyl-CoA + ACP ⇌ CoA + Acetyl-ACP  (cytosol)
   Genes: CP001107_1_2783 or CP001107_1_2787

5. Acyl-[acyl-carrier-protein]:malonyl-[acyl-carrier-protein] C-acyltransferase (decarboxylating) (rxn05347_c0), EC 2.3.1.179, 2.3.1.41
   H+ + Malonyl-acyl-carrierprotein- + Acetyl-ACP → CO2 + Acetoacetyl-ACP + ACP  (cytosol)
   Genes: CP001107_1_2783 or CP001107_1_2786 or CP001107_1_2787

6. (3R)-3-Hydroxybutanoyl-[acyl-carrier protein]:NADP+ oxidoreductase (rxn05339_c0), EC 1.1.1.100
   NADP + (R)-3-Hydroxybutanoyl-[acyl-carrier protein] ⇌ H+ + NADPH + Acetoacetyl-ACP  (cytosol)
   Genes: CP001107_1_2787

7. (3R)-3-Hydroxybutanoyl-[acyl-carrier-protein] hydro-lyase (rxn05329_c0), EC 4.2.1.59
   (R)-3-Hydroxybutanoyl-[acyl-carrier protein] → H2O + But-2-enoyl-[acyl-carrier protein]  (cytosol)

8. Butyryl-[acyl-carrier protein]:malonyl-CoA C-acyltransferase(decarboxylating, oxoacyl- and enoyl-reducing) (rxn05322_c0), EC 1.3.1.9
   H+ + NADH + But-2-enoyl-[acyl-carrier protein] → NAD + Butyryl-ACP  (cytosol)
   Genes: CP001107_1_2789

9. butyryl-[acyl-carrier protein]:malonyl-[acyl-carrier-protein] C-acyltransferase (decarboxylating) (rxn05346_c0), EC 2.3.1.179, 2.3.1.41
   H+ + Butyryl-ACP + Malonyl-acyl-carrierprotein- → CO2 + 3-Oxohexanoyl-[acp] + ACP  (cytosol)
   Genes: CP001107_1_2783 or CP001107_1_2786 or CP001107_1_2787

10. (3R)-3-Hydroxyhexanoyl-[acyl-carrier-protein]:NADP+ oxidoreductase (rxn05337_c0), EC 1.1.1.100
   NADP + D-3-Hydroxyhexanoyl-[acp] ⇌ H+ + NADPH + 3-Oxohexanoyl-[acp]  (cytosol)
   Genes: CP001107_1_2787

11. 3-hydroxyacyl-[acyl-carrier-protein] dehydratase (n-C4:0) (rxn07981_c0), EC 4.2.1.59
   (R)-3-Hydroxyacyl-[acyl-carrier protein] ⇌ H2O + But-2-enoyl-[acyl-carrier protein]  (cytosol)

12. (3R)-3-Hydroxybutanoyl-[acyl-carrier-protein] hydro-lyase (rxn05330_c0), EC 2.3.1.85, 2.3.1.86
   D-3-Hydroxyhexanoyl-[acp] ⇌ H2O + (2E)-Hexenoyl-[acp]  (cytosol)
   Genes: CP001107_1_2787

13. Hexanoyl-[acyl-carrier protein]:malonyl-CoA C-acyltransferase(decarboxylating, oxoacyl- and enoyl-reducing) (rxn05326_c0), EC 1.3.1.9
   H+ + NADH + (2E)-Hexenoyl-[acp] → NAD + Hexanoyl-ACP  (cytosol)
   Genes: CP001107_1_2789

14. hexanoyl-[acyl-carrier protein]:malonyl-[acyl-carrier-protein] C-acyltransferase (decarboxylating) (rxn05350_c0), EC 2.3.1.179, 2.3.1.41
   H+ + Hexanoyl-ACP + Malonyl-acyl-carrierprotein- → CO2 + 3-oxooctanoyl-acp + ACP  (cytosol)
   Genes: CP001107_1_2783 or CP001107_1_2786 or CP001107_1_2787

15. (3R)-3-Hydroxyoctanoyl-[acyl-carrier-protein]:NADP+ oxidoreductase (rxn05341_c0), EC 1.1.1.100
   NADP + (R)-3-Hydroxyoctanoyl-[acyl-carrier protein] ⇌ H+ + NADPH + 3-oxooctanoyl-acp  (cytosol)
   Genes: CP001107_1_2787

16. (3R)-3-Hydroxypalmitoyl-[acyl-carrier-protein] hydro-lyase (rxn05332_c0), EC 2.3.1.85, 2.3.1.86
   R-3-hydroxypalmitoyl-acyl-carrierprotein- ⇌ H2O + (2E)-Hexadecenoyl-[acp]  (cytosol)
   Genes: CP001107_1_2787

17. Hexadecanoyl-[acyl-carrier protein]:malonyl-CoA C-acyltransferase(decarboxylating, oxoacyl- and enoyl-reducing) (rxn05328_c0), EC 1.3.1.9
   H+ + NADH + (2E)-Hexadecenoyl-[acp] → NAD + hexadecanoyl-acp  (cytosol)
   Genes: CP001107_1_2789

18. trans hexadecenoyl-[acp] reductase (rxn08392_c0), EC 1.3.1.9
   H+ + NADH + (2E)-Hexadecenoyl-[acp] → NAD + Palmitoyl-ACP  (cytosol)
   Genes: CP001107_1_2789

19. 3-oxoacyl-[acyl-carrier-protein] synthase (n-C18:0) (rxn08001_c0), EC 2.3.1.179, 2.3.1.41
   H+ + Malonyl-acyl-carrierprotein- + Palmitoyl-ACP → CO2 + ACP + 3-Oxooctadecanoyl-[acyl-carrier protein]  (cytosol)
   Genes: CP001107_1_2786

20. 3-oxoacyl-[acyl-carrier-protein] reductase (n-C18:0) (rxn07992_c0), EC 1.1.1.100
   H+ + NADPH + 3-Oxooctadecanoyl-[acyl-carrier protein] ⇌ NADP + R-3-Hydroxyoctadecanoyl-acyl-carrierprotein-  (cytosol)
   Genes: CP001107_1_2787

21. 3-hydroxyacyl-[acyl-carrier-protein] dehydratase (n-C18:0) (rxn07979_c0), EC 4.2.1.59
   R-3-Hydroxyoctadecanoyl-acyl-carrierprotein- → H2O + trans-octadec-2-enoyl-[acyl-carrier protein]  (cytosol)

22. (3R)-3-Hydroxybutanoyl-[acyl-carrier-protein] hydro-lyase (rxn05334_c0), EC 2.3.1.85, 2.3.1.86
   (R)-3-Hydroxyoctanoyl-[acyl-carrier protein] → H2O + (2E)-Octenoyl-[acp]  (cytosol)
   Genes: CP001107_1_2787

23. Octanoyl-[acyl-carrier protein]:malonyl-CoA C-acyltransferase(decarboxylating, oxoacyl- and enoyl-reducing) (rxn05325_c0), EC 1.3.1.9
   H+ + NADH + (2E)-Octenoyl-[acp] → NAD + Octanoyl-ACP  (cytosol)
   Genes: CP001107_1_2789

24. Octanoyl-[acyl-carrier protein]:malonyl-[acyl-carrier-protein] C-acyltransferase (decarboxylating) (rxn05343_c0), EC 2.3.1.179, 2.3.1.41
   H+ + Octanoyl-ACP + Malonyl-acyl-carrierprotein- → CO2 + 3-oxodecanoyl-acp + ACP  (cytosol)
   Genes: CP001107_1_2783 or CP001107_1_2786 or CP001107_1_2787

25. (3R)-3-Hydroxydecanoyl-[acyl-carrier-protein]:NADP+ oxidoreductase (rxn05338_c0), EC 1.1.1.100
   H+ + NADPH + 3-oxodecanoyl-acp → NADP + (R)-3-Hydroxydecanoyl-[acyl-carrier protein]  (cytosol)
   Genes: CP001107_1_2787

26. (3R)-3-Hydroxybutanoyl-[acyl-carrier-protein] hydro-lyase (rxn05333_c0), EC 2.3.1.85, 2.3.1.86
   (R)-3-Hydroxydecanoyl-[acyl-carrier protein] ⇌ H2O + (2E)-Decenoyl-[acp]  (cytosol)
   Genes: CP001107_1_2787

27. Decanoyl-[acyl-carrier protein]:malonyl-CoA C-acyltransferase(decarboxylating, oxoacyl- and enoyl-reducing) (rxn05327_c0), EC 1.3.1.9
   H+ + NADH + (2E)-Decenoyl-[acp] → NAD + Decanoyl-ACP  (cytosol)
   Genes: CP001107_1_2789

28. Decanoyl-[acyl-carrier protein]:malonyl-[acyl-carrier-protein] C-acyltransferase (decarboxylating) (rxn05348_c0), EC 2.3.1.179, 2.3.1.41
   H+ + Decanoyl-ACP + Malonyl-acyl-carrierprotein- → CO2 + 3-oxododecanoyl-acp + ACP  (cytosol)
   Genes: CP001107_1_2783 or CP001107_1_2786 or CP001107_1_2787

29. (3R)-3-Hydroxydodecanoyl-[acyl-carrier-protein]:NADP+ oxidoreductase (rxn05340_c0), EC 1.1.1.100
   NADP + D-3-Hydroxydodecanoyl-[acp] ⇌ H+ + NADPH + 3-oxododecanoyl-acp  (cytosol)
   Genes: CP001107_1_2787

30. (3R)-3-Hydroxypalmitoyl-[acyl-carrier-protein] hydro-lyase (rxn05335_c0), EC 2.3.1.85, 2.3.1.86
   HMA ⇌ H2O + (2E)-Tetradecenoyl-[acp]  (cytosol)
   Genes: CP001107_1_2787

31. Tetradecanoyl-[acyl-carrier protein]:malonyl-CoA C-acyltransferase(decarboxylating, oxoacyl- and enoyl-reducing) (rxn05323_c0), EC 1.3.1.9
   H+ + NADH + (2E)-Tetradecenoyl-[acp] → NAD + Myristoyl-ACP  (cytosol)
   Genes: CP001107_1_2789

32. Tetradecanoyl-[acyl-carrier protein]:malonyl-[acyl-carrier-protein] C-acyltransferase (decarboxylating) (rxn05344_c0), EC 2.3.1.179, 2.3.1.41
   H+ + Myristoyl-ACP + Malonyl-acyl-carrierprotein- → CO2 + 3-oxohexadecanoyl-acp + ACP  (cytosol)
   Genes: CP001107_1_2783 or CP001107_1_2786 or CP001107_1_2787

33. (3R)-3-Hydroxypalmitoyl-[acyl-carrier-protein]:NADP+ oxidoreductase (rxn05336_c0), EC 1.1.1.100
   NADP + R-3-hydroxypalmitoyl-acyl-carrierprotein- ⇌ H+ + NADPH + 3-oxohexadecanoyl-acp  (cytosol)
   Genes: CP001107_1_2787

34. 4-methyl-3-oxo-hexanoyl-ACP:NADP+ oxidoreductase (rxn05360_c0), EC 1.1.1.100
   H+ + NADPH + 4-methyl-3-oxo-hexanoyl-ACP ⇌ NADP + 4-methyl-3-hydroxy-hexanoyl-ACP  (cytosol)
   Genes: CP001107_1_2787

35. 6-methyl-3-oxo-octanoyl-ACP:NADP+ oxidoreductase (rxn05364_c0), EC 1.1.1.100
   H+ + NADPH + 6-methyl-3-oxo-octanoyl-ACP ⇌ NADP + 6-methyl-3-hydroxy-octanoyl-ACP  (cytosol)
   Genes: CP001107_1_2787

36. 8-methyl-3-oxo-decanoyl-ACP:NADP+ oxidoreductase (rxn05368_c0), EC 1.1.1.100
   H+ + NADPH + 8-methyl-3-oxo-decanoyl-ACP ⇌ NADP + 8-methyl-3-hydroxy-decanoyl-ACP  (cytosol)
   Genes: CP001107_1_2787

37. 10-methyl-3-oxo-dodecanoyl-ACP:NADP+ oxidoreductase (rxn05372_c0), EC 1.1.1.100
   H+ + NADPH + 10-methyl-3-oxo-dodecanoyl-ACP ⇌ NADP + 10-methyl-3-hydroxy-dodecanoyl-ACP  (cytosol)
   Genes: CP001107_1_2787

38. 12-methyl-3-oxo-tetra-decanoyl-ACP:NADP+ oxidoreductase (rxn05376_c0), EC 1.1.1.100
   H+ + NADPH + 12-methyl-3-oxo-tetra-decanoyl-ACP ⇌ NADP + 12-methyl-3-hydroxy-tetra-decanoyl-ACP  (cytosol)
   Genes: CP001107_1_2787

39. 14-methyl-3-oxo-hexa-decanoyl-ACP:NADP+ oxidoreductase (rxn05380_c0), EC 1.1.1.100
   H+ + NADPH + 14-methyl-3-oxo-hexa-decanoyl-ACP ⇌ NADP + 14-methyl-3-hydroxy-hexa-decanoyl-ACP  (cytosol)
   Genes: CP001107_1_2787

40. 5-methyl-3-oxo-hexanoyl-ACP:NADP+ oxidoreductase (rxn05385_c0), EC 1.1.1.100
   H+ + NADPH + 5-methyl-3-oxo-hexanoyl-ACP ⇌ NADP + 5-methyl-3-hydroxy-hexanoyl-ACP  (cytosol)
   Genes: CP001107_1_2787

41. 7-methyl-3-oxo-octanoyl-ACP:NADP+ oxidoreductase (rxn05389_c0), EC 1.1.1.100
   H+ + NADPH + 7-methyl-3-oxo-octanoyl-ACP ⇌ NADP + 7-methyl-3-hydroxy-octanoyl-ACP  (cytosol)
   Genes: CP001107_1_2787

42. 9-methyl-3-oxo-decanoyl-ACP:NADP+ oxidoreductase (rxn05393_c0), EC 1.1.1.100
   H+ + NADPH + 9-methyl-3-oxo-decanoyl-ACP ⇌ NADP + 9-methyl-3-hydroxy-decanoyl-ACP  (cytosol)
   Genes: CP001107_1_2787

43. 11-methyl-3-oxo-dodecanoyl-ACP:NADP+ oxidoreductase (rxn05397_c0), EC 1.1.1.100
   H+ + NADPH + 11-methyl-3-oxo-dodecanoyl-ACP ⇌ NADP + 11-methyl-3-hydroxy-dodecanoyl-ACP  (cytosol)
   Genes: CP001107_1_2787

44. 13-methyl-3-oxo-tetra-decanoyl-ACP:NADP+ oxidoreductase (rxn05401_c0), EC 1.1.1.100
   H+ + NADPH + 13-methyl-3-oxo-tetra-decanoyl-ACP ⇌ NADP + 13-methyl-3-hydroxy-tetra-decanoyl-ACP  (cytosol)
   Genes: CP001107_1_2787

45. 15-methyl-3-oxo-hexa-decanoyl-ACP:NADP+ oxidoreductase (rxn05405_c0), EC 1.1.1.100
   H+ + NADPH + 15-methyl-3-oxo-hexa-decanoyl-ACP ⇌ NADP + 15-methyl-3-hydroxy-hexa-decanoyl-ACP  (cytosol)
   Genes: CP001107_1_2787

46. 4-methyl-3-oxo-pentanoyl-ACP:NADP+ oxidoreductase (rxn05410_c0), EC 1.1.1.100
   H+ + NADPH + 4-methyl-3-oxo-pentanoyl-ACP ⇌ NADP + 4-methyl-3-hydroxy-pentanoyl-ACP  (cytosol)
   Genes: CP001107_1_2787

47. 6-methyl-3-oxo-heptanoyl-ACP:NADP+ oxidoreductase (rxn05414_c0), EC 1.1.1.100
   H+ + NADPH + 6-methyl-3-oxo-heptanoyl-ACP ⇌ NADP + 6-methyl-3-hydroxy-heptanoyl-ACP  (cytosol)
   Genes: CP001107_1_2787

48. 8-methyl-3-oxo-nonanoyl-ACP:NADP+ oxidoreductase (rxn05418_c0), EC 1.1.1.100
   H+ + NADPH + 8-methyl-3-oxo-nonanoyl-ACP ⇌ NADP + 8-methyl-3-hydroxy-nonanoyl-ACP  (cytosol)
   Genes: CP001107_1_2787

49. 10-methyl-3-oxo-undecanoyl-ACP:NADP+ oxidoreductase (rxn05422_c0), EC 1.1.1.100
   H+ + NADPH + 10-methyl-3-oxo-undecanoyl-ACP ⇌ NADP + 10-methyl-3-hydroxy-undecanoyl-ACP  (cytosol)
   Genes: CP001107_1_2787

50. 12-methyl-3-oxo-tridecanoyl-ACP:NADP+ oxidoreductase (rxn05426_c0), EC 1.1.1.100
   H+ + NADPH + 12-methyl-3-oxo-tridecanoyl-ACP ⇌ NADP + 12-methyl-3-hydroxy-tridecanoyl-ACP  (cytosol)
   Genes: CP001107_1_2787

51. 14-methyl-3-oxo-pentadecanoyl-ACP:NADP+ oxidoreductase (rxn05430_c0), EC 1.1.1.100
   H+ + NADPH + 14-methyl-3-oxo-pentadecanoyl-ACP ⇌ NADP + 14-methyl-3-hydroxy-pentadecanoyl-ACP  (cytosol)
   Genes: CP001107_1_2787

52. 3-Hydroxyoctodecanoyl-ACP:NADP+ oxidoreductase (rxn05461_c0), EC 1.1.1.100
   H+ + NADPH + 3-Oxooctodecanoyl-ACP ⇌ NADP + 3-Hydroxyoctodecanoyl-ACP  (cytosol)
   Genes: CP001107_1_2787

53. acyl-[acyl-carrier-protein]:NAD+ oxidoreductase (rxn05994_c0), EC 1.3.1.9
   H+ + NADH + trans-2,3-Dehydroacyl-[acyl-carrier protein] → NAD + Acyl-[acyl-carrier protein]  (cytosol)
   Genes: CP001107_1_2789

54. (3R)-3-Hydroxypalmitoyl-[acyl-carrier protein] hydro-lyase (rxn06698_c0), EC 4.2.1.59
   R-3-hydroxypalmitoyl-acyl-carrierprotein- ⇌ H2O + 2-Hexadecenoyl-[acyl-carrier protein]  (cytosol)

55. rxn07579 (rxn07579_c0), EC 1.3.1.9
   H+ + NADH + (2E)-Octadecenoyl-[acp] → NAD + Stearoyl-[acyl-carrier protein]  (cytosol)
   Genes: CP001107_1_2789

56. 3-oxoacyl-[acyl-carrier-protein] synthase (n-C12:1) (rxn07997_c0), EC 2.3.1.179, 2.3.1.41
   H+ + Malonyl-acyl-carrierprotein- + cis-dec-3-enoyl-[acyl-carrier protein] → CO2 + ACP + 3-oxo-cis-dodec-5-enoyl-[acyl-carrier protein]  (cytosol)
   Genes: CP001107_1_2786

57. 3-oxoacyl-[acyl-carrier-protein] reductase (n-C12:1) (rxn07987_c0), EC 1.1.1.100
   H+ + NADPH + 3-oxo-cis-dodec-5-enoyl-[acyl-carrier protein] ⇌ NADP + (R)-3-hydroxy-cis-dodec-5-enoyl-[acyl-carrier protein]  (cytosol)
   Genes: CP001107_1_2787

58. 3-hydroxyacyl-[acyl-carrier-protein] dehydratase (n-C12:1) (rxn07976_c0), EC 4.2.1.59
   (R)-3-hydroxy-cis-dodec-5-enoyl-[acyl-carrier protein] → H2O + trans-3-cis-5-dodecenoyl-[acyl-carrier protein]  (cytosol)

59. enoyl-[acyl-carrier-protein] reductase (NADH) (n-C12:1) (rxn08386_c0), EC 1.3.1.9
   H+ + NADH + trans-3-cis-5-dodecenoyl-[acyl-carrier protein] ⇌ NAD + cis-dodec-5-enoyl-[acyl-carrier protein]  (cytosol)
   Genes: CP001107_1_2789

60. 3-oxoacyl-[acyl-carrier-protein] synthase (n-C14:1) (rxn07998_c0), EC 2.3.1.179, 2.3.1.41
   H+ + Malonyl-acyl-carrierprotein- + cis-dodec-5-enoyl-[acyl-carrier protein] → CO2 + ACP + 3-oxo-cis-myristol-7-eoyl-[acyl-carrier protein]  (cytosol)
   Genes: CP001107_1_2786

61. 3-oxoacyl-[acyl-carrier-protein] reductase (n-C14:1) (rxn07989_c0), EC 1.1.1.100
   H+ + NADPH + 3-oxo-cis-myristol-7-eoyl-[acyl-carrier protein] ⇌ NADP + (R)-3-hydroxy-cis-myristol-7-eoyl-[acyl-carrier protein]  (cytosol)
   Genes: CP001107_1_2787

62. 3-hydroxyacyl-[acyl-carrier-protein] dehydratase (n-C14:1) (rxn07977_c0), EC 4.2.1.59
   (R)-3-hydroxy-cis-myristol-7-eoyl-[acyl-carrier protein] → H2O + trans-3-cis-7-myristoleoyl-[acyl-carrier protein]  (cytosol)

63. enoyl-[acyl-carrier-protein] reductase (NADH) (n-C14:1) (rxn08390_c0), EC 1.3.1.9
   H+ + NADH + trans-3-cis-7-myristoleoyl-[acyl-carrier protein] ⇌ NAD + Tetradecenoyl-ACP  (cytosol)
   Genes: CP001107_1_2789

64. 3-oxoacyl-[acyl-carrier-protein] synthase (n-C16:1) (rxn08000_c0), EC 2.3.1.179, 2.3.1.41
   H+ + Malonyl-acyl-carrierprotein- + Tetradecenoyl-ACP → CO2 + ACP + 3-oxo-cis-palm-9-eoyl-[acyl-carrier protein]  (cytosol)
   Genes: CP001107_1_2786

65. 3-oxoacyl-[acyl-carrier-protein] reductase (n-C16:1) (rxn07991_c0), EC 1.1.1.100
   H+ + NADPH + 3-oxo-cis-palm-9-eoyl-[acyl-carrier protein] ⇌ NADP + (R)-3-hydroxy-cis-palm-9-eoyl-[acyl-carrier protein]  (cytosol)
   Genes: CP001107_1_2787

66. 3-hydroxyacyl-[acyl-carrier-protein] dehydratase (n-C16:1) (rxn07978_c0), EC 4.2.1.59
   (R)-3-hydroxy-cis-palm-9-eoyl-[acyl-carrier protein] → H2O + trans-3-cis-9-palmitoleoyl-[acyl-carrier protein]  (cytosol)

67. enoyl-[acyl-carrier-protein] reductase (NADH) (n-C16:1) (rxn08394_c0), EC 1.3.1.9
   H+ + NADH + trans-3-cis-9-palmitoleoyl-[acyl-carrier protein] ⇌ NAD + Hexadecenoyl-ACP  (cytosol)
   Genes: CP001107_1_2789

68. 3-oxoacyl-[acyl-carrier-protein] synthase (n-C18:1) (rxn08002_c0), EC 2.3.1.179, 2.3.1.41
   H+ + Malonyl-acyl-carrierprotein- + Hexadecenoyl-ACP → CO2 + ACP + 3-oxo-cis-vacc-11-enoyl-[acyl-carrier protein]  (cytosol)
   Genes: CP001107_1_2786

69. 3-oxoacyl-[acyl-carrier-protein] reductase (n-C18:1) (rxn07993_c0), EC 1.1.1.100
   H+ + NADPH + 3-oxo-cis-vacc-11-enoyl-[acyl-carrier protein] ⇌ NADP + (R)-3-hydroxy-cis-vacc-11-enoyl-[acyl-carrier protein]  (cytosol)
   Genes: CP001107_1_2787

70. 3-hydroxyacyl-[acyl-carrier-protein] dehydratase (n-C18:1) (rxn07980_c0), EC 4.2.1.59
   (R)-3-hydroxy-cis-vacc-11-enoyl-[acyl-carrier protein] → H2O + trans-3-cis-11-vacceoyl-[acyl-carrier protein]  (cytosol)

71. enoyl-[acyl-carrier-protein] reductase (NADH) (n-C18:1) (rxn08398_c0), EC 1.3.1.9
   H+ + NADH + trans-3-cis-11-vacceoyl-[acyl-carrier protein] ⇌ NAD + Octadecenoyl-ACP  (cytosol)
   Genes: CP001107_1_2789

72. beta-ketoacyl-ACP synthase (2) (rxn08766_c0), EC 2.3.1.180
   H+ + Acetyl-CoA + Malonyl-acyl-carrierprotein- → CO2 + CoA + Acetoacetyl-ACP  (cytosol)
   Genes: CP001107_1_2783

73. b-ketoacyl synthetase (Iso-C14:0) (rxn13667_c0), EC 2.3.1.179, 2.3.1.41
   12 H+ + 8 NADPH + 4 Malonyl-acyl-carrierprotein- + Iso-C6:0 ACP → 4 H2O + 4 CO2 + 8 NADP + 4 ACP + Iso-C14:0 ACP  (cytosol)
   Genes: CP001107_1_2786

74. b-ketoacyl synthetase (Iso-C15:0) (rxn13668_c0), EC 2.3.1.179, 2.3.1.41
   12 H+ + 8 NADPH + 4 Malonyl-acyl-carrierprotein- + Iso-C7:0 ACP → 4 H2O + 4 CO2 + 8 NADP + 4 ACP + iso-C15:0 ACP  (cytosol)
   Genes: CP001107_1_2786

75. b-ketoacyl synthetase (C15:0) (rxn13669_c0), EC 2.3.1.179, 2.3.1.41
   15 H+ + 10 NADPH + 5 Malonyl-acyl-carrierprotein- + Fatty Acid (n-C5:0 ACP) → 5 H2O + 5 CO2 + 10 NADP + 5 ACP + pentadecanoyl-ACP (n-C15:0ACP)  (cytosol)
   Genes: CP001107_1_2786

76. b-ketoacyl synthetase (Iso-C16:0) (rxn13671_c0), EC 2.3.1.179, 2.3.1.41
   15 H+ + 10 NADPH + 5 Malonyl-acyl-carrierprotein- + Iso-C6:0 ACP → 5 H2O + 5 CO2 + 10 NADP + 5 ACP + Iso-C16:0 ACP  (cytosol)
   Genes: CP001107_1_2786

77. b-ketoacyl synthetase (C17:0) (rxn13673_c0), EC 2.3.1.179, 2.3.1.41
   18 H+ + 12 NADPH + 6 Malonyl-acyl-carrierprotein- + Fatty Acid (n-C5:0 ACP) → 6 H2O + 6 CO2 + 12 NADP + 6 ACP + heptadecanoyl-ACP (n-C17:0ACP)  (cytosol)
   Genes: CP001107_1_2786